Pathway: Other types of O-glycan biosynthesis - Bradyrhizobium sp. C-145
KEGG pathway braz00514
Organism: Bradyrhizobium sp. C-145 (Prokaryotes > Bacteria > Alphaproteobacteria > Bradyrhizobium)
Projected from a reference pathway through KEGG orthologs, so not all of it need apply to this organism.
Class: Metabolism > Glycan biosynthesis and metabolism

O-linked glycosylation is the attachment of monosaccharides to the hydroxyl groups of amino acids, mostly serine and threonine, and is found in eukaryotes, archaea and bacteria. O-glycans exhibit diverse types of modifications where the innermost monosaccharide is N-acetylgalactosamine (map00512), mannose in mammals (map00515), and others (this map) including N-acetylglucosamine, fucose, glucose, galactose, mannose in yeast and arabinose in plants.

## Reactions
- Dolichyl phosphate D-mannose + [Protein]-L-serine <=> Dolichyl phosphate + G13027 (R07620, EC 2.4.1.109). Catalysed by dolichyl-phosphate-mannose-protein mannosyltransferase: LRP30_09900.
